Propanoate metabolism in Mycobacterium kubicae
Subsystem of 120959.22 (emmamglass/ProbioticsAndWomensHealth), a genome-scale metabolic model of Mycobacterium kubicae. It holds 7 reactions and 10 genes.
The model file names no subsystems; reactions are grouped by the subsystem or pathway that their identifiers have in BiGG, VMH, KEGG or MetaCyc, so a group may be only a fragment of its pathway.
Gene identifiers with a prefix, such as mfj:MFLOJ_33150, appear to be sequence matches in KEGG and can belong to other species.

1. 2-Hydroxybutane-1,2,3-tricarboxylate hydro-lyase (rxn33492_c), EC 4.2.1.79
   2-Methylcitrate <-> cis-2-Methylaconitate + H2O  (cytosol)
   Genes: mfj:MFLOJ_33150 or myo:OEM_03130

2. ATP:propanoate adenyltransferase (rxn35418_c), EC 6.2.1.1, 6.2.1.17
   Propionate + ATP -> Propionyladenylate + PPi  (cytosol)
   Genes: cwo:Cwoe_4442 or rch:RUM_09930 or lok:Loa_02491 or mkn:MKAN_12780

3. Propionyladenylate:Coa Propionyltransferase (rxn35424_c), EC 6.2.1.1, 6.2.1.17
   CoA + Propionyladenylate <-> AMP + H+ + Propionyl-CoA  (cytosol)
   Genes: cwo:Cwoe_4442 or rch:RUM_09930 or lok:Loa_02491 or mkn:MKAN_12780

4. PTAALT-RXN (rxn28107_c), EC 2.3.1.-, 2.3.1.222, 2.3.1.8
   Phosphate + Propionyl-CoA <-> Propionyl phosphate + CoA  (cytosol)
   Genes: mcx:BN42_20129

5. ATP:propanoate phosphotransferase (rxn28091_c), EC 2.7.2.1, 2.7.2.15
   ATP + Propionate <-> ADP + Propionyl phosphate  (cytosol)
   Genes: mli:MULP_00711

6. (2S,3R)-3-Hydroxybutane-1,2,3-tricarboxylate pyruvate-lyase (rxn31866_c), EC 4.1.3.30
   Methylisocitrate <-> Pyruvate + Succinate  (cytosol)
   Genes: btrm:SAMEA390648702421

7. Malonyl-Coa:Pyruvate Carboxytransferase (rxn00258_c), EC 2.1.3.1
   Pyruvate + Malonyl-CoA <-> Oxaloacetate + Acetyl-CoA  (cytosol)
   Genes: bsol:FSW04_00200